sulfate activation for sulfonation in an organism or community that the file does not name
Subsystem of complete metabolite info (LewisLabUCSD/celegans_reconciliation), a genome-scale metabolic model of an organism or community that the file does not name. It holds 4 reactions and 3 genes.

1. Sulfate adenylyltransferase, EC 2.7.7.4
   small_mpts [cytosol] + L-Allo-threonine [cytosol] => N Acetylputrescine C6H15N2O [nucleus] + polypeptide [cytosol]
   Genes: pps-1
   Note: proteins: T14G10.1

2. Adenylylsulfate kinase, EC 2.7.1.25
   N Acetylputrescine C6H15N2O [nucleus] + L-Allo-threonine [cytosol] => Palmitoyl-ACP (n-C16:0ACP) [cytosol] + 2 Guanine [mitochondrion] + Adenosylcobalamin [nucleus]
   Genes: pps-1
   Note: proteins: T14G10.1

3. BPNT2_c, EC 3.1.3.7
   h_i [cytosol] + Palmitoyl-ACP (n-C16:0ACP) [cytosol] => N Acetylputrescine C6H15N2O [nucleus] + phenanthrene [cytosol]
   Genes: Y6B3B.5
   Note: proteins: MONOMER909-4033

4. 3'-Phospho-5'-adenylyl sulfate 3'-phosphohydrolase, EC 3.1.3.7
   Carbonic acid [extracellular space] + Pantetheine 4'-phosphate [mitochondrion] => Adenosine 5'-phosphosulfate [cytosol] + L-Phenylalanyl-tRNA(Phe) [mitochondrion]
   Genes: (tag-231) or (Y6B3B.5)
   Note: proteins: ZK430.2, MONOMER909-4033